One subsystem of AGORA2 Streptococcus mutans NFSM2, a genome-scale metabolic model of Streptococcus mutans NFSM2, version 2.01: 169 reactions and 124 genes.

- ATP + H2O -> ADP + H+ + phosphate in the cytosol. Demand for ATP, Cytosolic, no gene assigned.
- -> DNA replication in the cytosol. DNA replication, encoded by SMU52_RS02085 and unknown gene and SMU52_RS07720 and SMU52_RS03565 and SMU52_RS08505 and SMU52_RS06655 and (SMU52_RS07485 or WP_002262562.1) and SMU52_RS05090 and (I6L88_RS00115 or SMU52_RS04450 or I6L88_RS00510) and (SMU52_RS07480 or WP_002262561.1) and SMU52_RS06695 and SMU52_RS05190 and SMU52_RS05265 and SMU52_RS06715 and SMU52_RS02610 and (SMU52_RS03775 or topA) and SMU52_RS03420 and (SMU52_RS05535 or WP_032525481.1) and unknown gene and (dnaA or SMU52_RS05085) and SMU52_RS04610 and (WP_011074552.1 or SMU52_RS0109650) and (SMU52_RS04030 or WP_002273633.1 or WP_002263167.1).
- -> Protein biosynthesis in the cytosol. Protein biosynthesis, encoded by SMU52_RS08700 and SMU52_RS03415 and SMU52_RS07055 and SMU52_RS08820 and SMU52_RS08730 and SMU52_RS08745 and SMU52_RS06635 and SMU52_RS09395 and SMU52_RS09170 and unknown gene and SMU52_RS06165 and SMU52_RS04485 and SMU52_RS00595 and (SMU52_RS02080 or fmt) and SMU52_RS08785 and SMU52_RS01210 and SMU52_RS01825 and SMU52_RS08825 and SMU52_RS01190 and SMU52_RS08855 and SMU52_RS09295 and SMU52_RS07105 and SMU52_RS08795 and SMU52_RS03170 and SMU52_RS08740 and SMU52_RS01730 and SMU52_RS08750 and SMU52_RS08815 and SMU52_RS08610 and SMU52_RS03985 and SMU52_RS02835 and SMU52_RS01720 and SMU52_RS08060 and SMU52_RS08705 and SMU52_RS05135 and SMU52_RS02830 and SMU52_RS06845 and SMU52_RS06360 and SMU52_RS08775 and SMU52_RS03180 and (SMU52_RS09175 or SMU52_RS08635 or SMU52_RS06535) and SMU52_RS04445 and SMU52_RS04490 and SMU52_RS01410 and SMU52_RS04720 and SMU52_RS08685 and SMU52_RS03405 and SMU52_RS08770 and SMU52_RS01130 and (SMU52_RS01735 or SMU52_RS09155) and SMU52_RS03315 and SMU52_RS08735 and SMU52_RS09160 and SMU52_RS08790 and SMU52_RS09140 and SMU52_RS07195 and SMU52_RS03940 and SMU52_RS08810 and SMU52_RS07200 and SMU52_RS08805 and SMU52_RS03095 and SMU52_RS08755 and SMU52_RS01725 and SMU52_RS08800 and SMU52_RS08695 and SMU52_RS04345 and SMU52_RS06220 and SMU52_RS08725 and SMU52_RS01135 and SMU52_RS04455 and SMU52_RS08765 and SMU52_RS05470 and SMU52_RS06850 and SMU52_RS07830 and SMU52_RS08780 and SMU52_RS09310 and SMU52_RS08760.
- -> RNA transcription in the cytosol. RNA transcription, encoded by unknown genes and SMU52_RS03440 and SMU52_RS01000 and (SMU52_RS03425 or rnc) and SMU52_RS03080 and SMU52_RS03435 and SMU52_RS03300 and SMU52_RS03930 and SMU52_RS03925 and SMU52_RS08690 and (WP_002262511.1 or SMU52_RS07085) and SMU52_RS05035.
Boundary reactions, cytosol, leaves the system: 2-(Hydroxymethyl)phenol; 5-Methylthio-D-ribose; S-Adenosyl-4-methylthio-2-oxobutanoate; Hydroquinone; teichuronic acid (GlcA + GalNac, 45 repeating unit).
Boundary reactions, cytosol, both ways: 4,5-dihydroxy-2,3-pentanedione; Produced biomass; Peptidoglycan polymer (n-1 subunits).
Boundary reactions, extracellular space, both ways: 4-Aminobenzoate; 4-Amino-5-hydroxymethyl-2-methylpyrimidine; 7-Aminoclonazepam; chenodeoxycholate; L-cysteate(1-); Acetate; Acetaldehyde; N-acetyl-D-glucosamine; (R)-Acetoin; Adenine; Adenosylcobalamin; L-alanine; L-alanyl-L-aspartate; L-alanyl-L-glutamine; L-alanyl-L-glutamate; L-alanylglycine; L-alanyl-L-histidine; L-alanyl-L-leucine; L-alanyl-L-threonine; 7-Amino Nitrozepam; L-arabinose; Arbutin; L-arginine; Arsenobetaine; L-aspartate; Biotin; butanesulfonate; benzoate; Benzamide; calcium(2+); Cadmium; cellobiose; L-cysteinylglycine; Chloramphenicol; Choline; Cholate; Choline sulfate; Citrate; Chloride; Carbon dioxide; Co2+; L-Carnitine; crotonobetaine; Cu2+; L-cysteine; Clonazepam; deoxycholic acid; Gemcitabine; 2,2-Difluorodeoxyuridine; glycochenodeoxycholate; Diacetyl; ethanesulfonate; Ethanol; Fe2+; Fe3+; Ferrichrome; Folate; Formate; D-Fructose; D-Galactose; galactitol; D-Glucosamine; gamma-butyrobetaine; glycocholate; D-glucose; L-glutamine; L-glutamate; Glycine; Glycyl-L-asparagine; Glycyl-L-aspartate; glycine betaine; Gly-Cys; Glycyl-L-glutamine; Glycyl-L-glutamate; Glycylleucine; Glycyl-L-methionine; Glycylphenylalanine; Glycylproline; Glycyl-L-tyrosine; Guanine; proton; Water; Hydrogen sulfide; hexanesulfonate; Hg2+; L-histidine; L-isoleucine; Chicory inulin; Isethionic acid; potassium; Kestose (2 fru, 1 glc inulin-type fructo-oligosaccharide); Kestopentaose (4 fru, 1 glc inulin-type fructo-oligosaccharide); Kestotetraose (3 fru, 1 glc inulin-type fructo-oligosaccharide); L-lactate; Lactose; L-leucine; L-lysine; Maltose; Maltohexaose; maltotriose; D-Mannose; mannotriose (beta-1,4); Melibiose; D-Methionine; L-methionine; L-methionyl-L-alanine; L-methionine-R-sulfoxide; L-Methionine Sulfoxide; magnesium; Mn2+; D-Mannitol; 3-(n-Morpholino)Propanesulfonic Acid; methanesulfonate; Nicotinate; Nicotinamide; Nitrosochloramphenicol; Ammonium; NMN; Nitrazepam, Benzalin, Neozepam; O2; Lead; L-phenylalanine; Protoheme; hydrogenphosphate; Pimelate; (R)-Pantothenate; L-proline; Putrescine; Pyridoxamine; Pyridoxine; Ubiquinone-8; Raffinose; Riboflavin; Salicin; D-glucitol; L-serine; sulfate; Spermidine; starch, structure 1 (1,6-{7[1,4-Glc], 4[1,4-Glc]}); starch, structure 2 (1,6-{2[1,4-Glc], [1,4-Glc]}); Stachyose; Succinate; Sucrose; sulfoacetate; Taurine; taurocholate; taurochenodeoxycholate; Taurodeoxycholic acid; Thiamin; L-threonine.
Boundary reactions, extracellular space, both ways: Trehalose; L-tryptophan; L-tyrosine; uracil; L-valine; xylitol; Zinc.

Subsystem: Exchange/demand reaction